AGORA2 Klebsiella pneumoniae UHKPC27: genome-scale metabolic model of Klebsiella pneumoniae UHKPC27 (version 2.01)
AGORA2 reconstructs the metabolism of human-associated microbes: drafts from KBase/ModelSEED refined with the DEMETER pipeline (Heinken et al. 2023, PMID 36658342).

The model has 2615 reactions, 2360 metabolites and 1733 genes. Metabolites by compartment: cytoplasm 1886, extracellular 237, periplasm 237.
Reactions are grouped by the subsystem they have in other AGORA2 strains.

Subsystems (reactions, genes):
- Transport, periplasmatic: 494, 0
- Exchange/demand reaction: 255, 115
- Glycerophospholipid metabolism: 211, 92
- Fatty acid synthesis: 137, 21
- Nucleotide interconversion: 84, 71
- Xenobiotics metabolism: 68, 58
- Arginine and proline metabolism: 48, 101
- Cell wall biosynthesis: 42, 42
- Pyruvate metabolism: 38, 90
- Vitamin B12 metabolism: 38, 36
- Valine, leucine, and isoleucine metabolism: 37, 52
- Glycolysis/gluconeogenesis: 37, 98
- Methionine and cysteine metabolism: 36, 57
- Pentose and glucuronate interconversions: 33, 67
- Respiration: 32, 19
- Lipopolysaccharide biosynthesis: 30, 31
- Phenylalanine metabolism: 29, 57
- Folate metabolism: 29, 43
- Glycine, serine, alanine, and threonine metabolism: 29, 60
- Pentose phosphate pathway: 29, 60
- Fructose and mannose metabolism: 28, 64
- Citric acid cycle: 26, 44
- Flavonoid, isoflavonoid, and polyphenol metabolism: 26, 26
- Starch and sucrose metabolism: 25, 34
- NAD metabolism: 24, 33
- Ubiquinone and other terpenoid-quinone biosynthesis: 23, 16
- Lysine metabolism: 23, 30
- Pyrimidine synthesis: 23, 22
- Tyrosine metabolism: 22, 54
- Fatty acid oxidation: 20, 33
- Benzoate degradation: 19, 27
- Glyoxylate and dicarboxylate metabolism: 19, 48
- Biotin metabolism: 19, 17
- Histidine metabolism: 19, 34
- Terpenoid backbone biosynthesis: 19, 18
- Pyrimidine catabolism: 18, 26
- Miscellaneous: 18, 43
- Aminosugar metabolism: 18, 28
- Peptide metabolism: 18, 9
- Inositol phosphate metabolism: 17, 23
- Tryptophan metabolism: 16, 34
- Vitamin B2 metabolism: 16, 23
- Propanoate metabolism: 15, 43
- Butanoate metabolism: 15, 26
- Vitamin B6 metabolism: 15, 26
- Purine catabolism: 15, 22
- Drug metabolism: 15, 4
- Thiamine metabolism: 15, 23
- Galactose metabolism: 15, 27
- Alanine and aspartate metabolism: 14, 28
- CoA synthesis: 13, 12
- Glutathione metabolism: 13, 28
- Glutamate metabolism: 13, 18
- Purine synthesis: 13, 14
- Sphingolipid metabolism: 12, 14
- Sulfur metabolism: 11, 25
- Fluorobenzoate degradation: 10, 4
- Plant polysaccharide degradation: 10, 9
- N-glycan degradation: 10, 16
- Aminobenzoate degradation: 9, 17
- Heme synthesis: 9, 10
- Ascorbate and aldarate metabolism: 8, 15
- Transport: 8, 0
- Beta-alanine metabolism: 8, 29
- Urea cycle: 8, 18
- Methane metabolism: 7, 10
- Steroid metabolism: 7, 11
- Nucleotide sugar metabolism: 6, 11
- Cholesterol metabolism: 6, 11
- Vitamin A metabolism: 6, 20
- Unassigned: 6, 14
- Others: 5, 11
- O-glycan degradation: 5, 7
- Nitrogen metabolism: 5, 4
- Selenoamino acid metabolism: 5, 9
- Naphthalene degradation: 5, 3
- Nucleotide salvage pathway: 4, 6
- Phenylpropanoid biosynthesis: 4, 2
- Squalene and cholesterol synthesis: 4, 9
- Zeatin biosynthesis: 3, 5
- Tetrahydrobiopterin metabolism: 3, 2
- Bile acid metabolism: 3, 4
- Geraniol degradation: 3, 11
- Fatty acid biosynthesis: 3, 4
- Taurine and hypotaurine metabolism: 3, 7
- ROS detoxification: 3, 6
- Biosynthesis of 12-, 14- and 16-membered macrolides: 2, 1
- Polycyclic aromatic hydrocarbon degradation: 2, 1
- Toluene degradation: 2, 5
- Atrazine degradation: 2, 2
- Oxidative phosphorylation: 2, 5
- Cyanoamino acid metabolism: 2, 5
- Biosynthesis of siderophore group nonribosomal peptides: 2, 5
- Nicotine degradation: 2, 2
- Exchange and demand reactions: 2, 0
- Diterpenoid biosynthesis: 2, 1
- tRNA Charging: 2, 3
- Xylene degradation: 2, 1
- Histone phosphorylation: 2, 5
- Limonene and pinene degradation: 2, 5
- CoA catabolism: 2, 5
- Carbon fixation pathways in prokaryotes: 1, 4
- alpha-Linolenic acid metabolism: 1, 1
- Tropane, piperidine and pyridine alkaloid biosynthesis: 1, 1
- Glycine, serine and threonine metabolism: 1, 1
- Phosphonate and phosphinate metabolism: 1, 1
- Ether lipid metabolism: 1, 1
- Stilbene, coumarine and lignin synthesis: 1, 1
- Transport, extracellular: 1, 0
- C5-branched dibasic acid metabolism: 1, 2
- Heparan sulfate degradation: 1, 3
- Inorganic ion metabolism: 1, 1
- Glycosphingolipid metabolism: 1, 4
- Arachidonic acid metabolism: 1, 3
- Primary amine metabolism: 1, 1
- D-Arginine and D-ornithine metabolism: 1, 2
- Oxalate metabolism: 1, 1
- Aminophosphonate metabolism: 1, 2
- Lipoate metabolism: 1, 3
- Phosphatidylinositol phosphate metabolism: 1, 1
- Carbon fixation in photosynthetic organisms: 1, 1
- Isoquinoline alkaloid biosynthesis: 1, 1
- Bile acid synthesis: 1, 14
- Reactions with no subsystem: 1, 0